One subsystem of GCA_000742135.1 (dienerlab/2026_strain_course), a genome-scale metabolic model of an organism or community that the file does not name: 4 reactions and 9 genes.

- H+ + Pretyrosine → H2O + CO2 + L-Phenylalanine in the cytosol. L-arogenate hydro-lyase (decarboxylating; L-phenylalanine-forming) (EC 4.2.1.51), encoded by KN046818_1_3641.
- Chorismate → Prephenate in the cytosol. Chorismate pyruvatemutase (EC 5.4.99.5), encoded by KN046818_1_1098 or KN046818_1_2836 or KN046818_1_3639 or KN046818_1_3641 or KN046818_1_3936.
- H+ + Prephenate → H2O + CO2 + Phenylpyruvate in the cytosol. prephenate hydro-lyase (decarboxylating; phenylpyruvate-forming) (EC 4.2.1.51), encoded by KN046818_1_3641.
- Oxaloacetate + Pretyrosine ⇌ L-Aspartate + Prephenate in the cytosol. L-arogenate:2-oxoglutarate aminotransferase (EC 2.6.1.1, 2.6.1.57, 2.6.1.27), encoded by KN046818_1_1434 or KN046818_1_1878 or KN046818_1_301 or KN046818_1_4754.

Subsystem: L-phenylalanine biosynthesis II